One subsystem of Pseudomonas putida KT2440 (brsynth/rptools), a genome-scale metabolic model of Pseudomonas putida KT2440: 7 reactions and 9 genes.

reaction | equation | compartment | EC | gene rule | PMID
R1F73F81 | ATP + L-aspartate -> 4-phospho-L-aspartate + ADP | cytoplasm | 2.7.2.4 | AK_PSEPK | -
RBA7B9632 | H(+) + 4-phospho-L-aspartate + NADPH -> L-aspartate 4-semialdehyde + NADP(+) + phosphate | cytoplasm | 1.2.1.11 | Q88LE4_PSEPK | -
R3AA50A02 | N-succinyl-LL-2,6-diaminopimelate + 2-oxoglutarate <-> L-2-succinylamino-6-oxopimelate + L-glutamate | cytoplasm | 2.6.1.17 | Q88MI3_PSEPK | -
R49A140F5 | N-succinyl-LL-2,6-diaminopimelate + H2O -> succinate + LL-2,6-diaminopimelate | cytoplasm | 3.5.1.18 | DAPE_PSEPK | -
R7177CB18 | meso-2,6-diaminopimelate <-> LL-2,6-diaminopimelate | cytoplasm | 5.1.1.7 | DAPF_PSEPK or Q88GD4_PSEPK | -
RF617B30E | H(+) + meso-2,6-diaminopimelate -> CO2 + L-lysine | cytoplasm | 4.1.1.20 | Q88CF4_PSEPK or Q88L58_PSEPK | -
RFFDD1B42 | H2O + (S)-2,3,4,5-tetrahydrodipicolinate + succinyl-CoA -> CoA + L-2-succinylamino-6-oxopimelate | cytoplasm | 2.3.1.117 | DAPD_PSEPK | -

Subsystem: metacyc:L-lysine biosynthesis I